One subsystem of SRR9206008.asm1 (Gibbons-Lab/2021_microbiome_course_data), a genome-scale metabolic model of an organism or community that the file does not name: 21 reactions and 11 genes.
The model file names no subsystems; reactions are grouped by the subsystem or pathway that their identifiers have in BiGG, VMH, KEGG or MetaCyc, so a group may be only a fragment of its pathway.

- 3-Hydroxypentoyl-CoA + NADP+ → 3 Oxopentanoyl CoA + H+ + NADPH in the cytosol. 3R 3 Hydroxypentanoyl CoA reductase, no gene assigned.
- 3 Oxopentanoyl CoA + CoA → Acetyl-CoA + Propanoyl-CoA in the cytosol. 3 Oxopentanoyl CoA thiolase, no gene assigned.
- H2O + Hep 2 enoyl CoA ⇌ 3 Hydroxyheptanoyl CoA in the cytosol. 3 hydroxyacyl CoA dehydratase  3 hydroxyheptanoyl CoA, encoded by k141_29_136.
- 3 Hydroxyheptanoyl CoA + NAD+ → 3 oxoheptanoyl CoA + H+ + NADH in the cytosol. 3 hydroxyacyl CoA dehydrogenase   3 oxoheptaryl CoA, no gene assigned.
- 3 Hydroxy 4Z decenoyl CoA ⇌ 2 trans 4 cis decadienoyl CoA + H2O in the cytosol. 3 hydroxyacyl CoA dehydratase  3 hydroxy  4Z  decenyl CoA, encoded by k141_29_136.
- H2O + Linoleic coenzyme A → CoA + H+ + Linoleic acid (all cis C18:2) n-6 in the cytosol. Linoleoyl-CoA hydrolase (18:2(9Z,12Z)) (EC 3.1.2.2), no gene assigned.
- ATP + CoA + Tetradecenoate (n-C14:1) → AMP + Diphosphate + Tetradecenoyl-CoA (n-C14:1CoA) in the cytosol. Fatty acid  CoA ligase  tetradecenoate (EC 6.2.1.3), encoded by k141_17_51 or k141_29_77 or k141_34_386 or k141_45_254 or k141_53_369 or k141_73_574.
- ATP + CoA + Hexanoate (n-C6:0) → AMP + Hexanoyl-CoA (n-C6:0CoA) + Diphosphate in the cytosol. Fatty acid  CoA ligase  hexanoate, encoded by k141_17_51.
- ATP + 8 CoA + 7 FAD + 7 H2O + Hexadecanoate (n-C16:0) + 7 NAD+ → 8 Acetyl-CoA + AMP + 7 FADH2 + 7 H+ + 7 NADH + Diphosphate in the cytosol. Fatty acid oxidation (n-C16:0), no gene assigned.
- Dodecanoate (n-C12:0) + 3 H+ + Malonyl CoA + 2 NADPH → CO2 + CoA + H2O + 2 NADP+ + Tetradecanoate (n-C14:0) in the cytosol. Fatty acid synthase  n C140 (EC 2.3.1.85), encoded by k141_42_19.
- ATP + 7 CoA + 6 FAD + 6 H2O + 6 NAD+ + Tetradecanoate (n-C14:0) → 7 Acetyl-CoA + AMP + 6 FADH2 + 6 H+ + 6 NADH + Diphosphate in the cytosol. Fatty acid oxidation (tetradecanoate), no gene assigned.
- 3 Hydroxy 4Z decenoyl CoA + NAD+ → 3 oxo 4Z decenoyl CoA + H+ + NADH in the cytosol. 3 hydroxyacyl CoA dehydrogenase  3 oxo  4Z  decenyl CoA, no gene assigned.
- ATP + CoA + Dodecanoate (n-C12:0) → AMP + Dodecanoyl-CoA (n-C12:0CoA) + Diphosphate in the cytosol. Long-Chain-Fatty-Acid Coenzyme A Ligase, encoded by k141_17_51 or k141_29_77 or k141_34_386 or k141_45_254 or k141_53_369.
- H2O + Vaccenyl coenzyme A → CoA + H+ + Vaccenic acid in the cytosol. Palmitoyl Coenzyme A Hydrolase, no gene assigned.
- H+ + Malonyl CoA → Acetyl-CoA + CO2 in the cytosol. Malonyl-CoA Decarboxylase cytoplasmic (EC 4.1.1.9), encoded by k141_49_367 and k141_53_89 and k141_68_59.
- H2O + Pentanoyl-CoA → CoA + H+ + Pentanoate in the cytosol. Fatty acid CoA thioesterase  pentanoate, no gene assigned.
- ATP + CoA + Pentanoate → AMP + Diphosphate + Pentanoyl-CoA in the cytosol. Fatty acid  CoA ligase  pentanoate, encoded by k141_17_51.
- H2O + Heptanoyl-COA → CoA + H+ + Heptanoate in the cytosol. Fatty acid CoA thioesterase  heptanoate, no gene assigned.
- ATP + CoA + Heptanoate → AMP + Heptanoyl-COA + Diphosphate in the cytosol. Acyl-CoA synthetase (7:0), encoded by k141_17_51 or k141_45_254.
- H2O + Nonanoyl CoA → CoA + H+ + Nonanoate in the cytosol. Fatty acid CoA thioesterase  nonanoate, no gene assigned.
- ATP + CoA + Nonanoate → AMP + Nonanoyl CoA + Diphosphate in the cytosol. Fatty acid  CoA ligase  nonanoic acid, encoded by k141_17_51.

Genes: k141_29_136, k141_17_51, k141_29_77, k141_34_386, k141_45_254, k141_53_369, k141_73_574, k141_42_19, k141_49_367, k141_53_89, k141_68_59

Subsystem: Fatty Acid Metabolism